One subsystem of Lactobacillus fructivorans strain ATCC 27394 (Tjmoutinho/Lactobacillus), a genome-scale metabolic model of Fructilactobacillus fructivorans: 10 reactions and 6 genes.
The model file names no subsystems; reactions are grouped by the subsystem or pathway that their identifiers have in BiGG, VMH, KEGG or MetaCyc, so a group may be only a fragment of its pathway.

1. ATP:pantothenate 4'-phosphotransferase, EC 2.7.1.33
   ATP + PAN <-> ADP + H+ + 4-phosphopantothenate  (cytosol)
   Genes: 1614_._11_._peg_._1376 or 1614_._11_._peg_._1376

2. (R)-4'-Phosphopantothenate:L-cysteine ligase, EC 6.3.2.5
   CTP + L-Cysteine + 4-phosphopantothenate -> PPi + CMP + 2 H+ + (R)-4'-Phosphopantothenoyl-L-cysteine  (cytosol)
   Genes: 1614_._11_._peg_._231

3. ATP:pantothenate 4'-phosphotransferase, EC 2.7.1.33
   ATP + N-Pantothenoylcysteine <-> ADP + H+ + (R)-4'-Phosphopantothenoyl-L-cysteine  (cytosol)
   Genes: 1614_._11_._peg_._1376

4. N-[(R)-4'-Phosphopantothenoyl]-L-cysteine carboxy-lyase, EC 4.1.1.36
   H+ + (R)-4'-Phosphopantothenoyl-L-cysteine -> CO2 + Phosphopantetheine  (cytosol)
   Genes: (1614_._11_._peg_._231 and 1614_._11_._peg_._231) or 1614_._11_._peg_._556

5. ATP:pantetheine-4'-phosphate adenylyltransferase, EC 2.7.7.3
   ATP + Phosphopantetheine <-> PPi + Dephospho-CoA  (cytosol)
   Genes: 1614_._11_._peg_._437

6. ATP:dephospho-CoA 3'-phosphotransferase, EC 2.7.1.24
   ATP + Dephospho-CoA -> ADP + CoA + H+  (cytosol)
   Genes: 1614_._11_._peg_._104

7. ATP:pantothenate 4'-phosphotransferase, EC 2.7.1.33, 2.7.1.34
   ATP + Pantetheine <-> ADP + H+ + Phosphopantetheine  (cytosol)
   Genes: 1614_._11_._peg_._1376

8. (R)-4'-Phosphopantothenate:L-cysteine ligase, EC 6.3.2.5, 6.3.2.51
   ATP + L-Cysteine + 4-phosphopantothenate -> PPi + AMP + 2 H+ + (R)-4'-Phosphopantothenoyl-L-cysteine  (cytosol)
   Genes: 1614_._11_._peg_._231

9. (R)-Pantoate:NADP+ 2-oxidoreductase, EC 1.1.1.169
   NADP + Pantoate <-> NADPH + H+ + 2-Dehydropantoate  (cytosol)
   Genes: 1614_._11_._peg_._559 or 1614_._11_._peg_._559

10. CoA:apo-[acyl-carrier-protein] pantetheinephosphotransferase, EC 2.7.8.-, 2.7.8.7
   CoA + apo-ACP -> Adenosine 3-5-bisphosphate + ACP  (cytosol)

Genes: 1614_._11_._peg_._231, 1614_._11_._peg_._104, 1614_._11_._peg_._437, 1614_._11_._peg_._1376, 1614_._11_._peg_._559, 1614_._11_._peg_._556

Subsystem: Pantothenate and CoA biosynthesis